One subsystem of Bifidobacterium longum infantis ATCC 15697 (SysBioengLab/iLR578), a genome-scale metabolic model of Bifidobacterium longum subsp. infantis: 29 reactions and 15 genes.

- Acetyl-CoA + D-Glucosamine 1-phosphate => N-Acetyl-D-glucosamine 1-phosphate + Coenzyme A + proton in the cytosol. glucosamine-1-phosphate N-acetyltransferase (EC 2.3.1.157), encoded by Blon_1727.
- ATP + Ammonium + Undecaprenyl-diphospho-N-acetylmuramoyl-(N-acetylglucosamine)-L-alanyl-D-glutamyl-L-lysyl-D-alanyl-D-alanine => ADP + proton + hydrogenphosphate + Undecaprenyl-diphospho-N-acetylmuramoyl-(N-acetylglucosamine)-L-alanyl-D-glutaminyl-L-lysyl-D-alanyl-D-alanine in the cytosol. glutamine synthetase (uaaAgld) (EC 6.3.1.2), encoded by Blon_1893 or Blon_0830.
- D-Glucosamine 1-phosphate <=> D-Glucosamine 6-phosphate in the cytosol. phosphoglucosamine mutase (EC 5.4.2.10), encoded by Blon_2031.
- Myristoyllipoteichoic acid (n=24), linked, unsubstituted + 24 UDP-N-acetyl-alpha-D-glucosamine(2-) <=> 24 proton + Myristoyllipoteichoic acid (n=24), linked, N-acetyl-D-glucosamine + 24 UDP in the cytosol. myristoyl-lipoteichoic acid synthesis (n=24), linked, N-acetylglucosamine substituted (EC 2.7.8.-), encoded by Blon_0583.
- Palmitoyllipoteichoic acid (n=24), linked, unsubstituted + 24 UDP-N-acetyl-alpha-D-glucosamine(2-) <=> 24 proton + Palmitoyllipoteichoic acid (n=24), linked, N-acetyl-D-glucosamine + 24 UDP in the cytosol. palmitoyl-lipoteichoic acid synthesis (n=24), linked, N-acetylglucosamine substituted (EC 2.7.8.-), encoded by Blon_0583.
- Stearoyllipoteichoic acid (n=24), linked, unsubstituted + 24 UDP-N-acetyl-alpha-D-glucosamine(2-) <=> 24 proton + Stearoyllipoteichoic acid (n=24), linked, N-acetyl-D-glucosamine + 24 UDP in the cytosol. stearoyl-lipoteichoic acid synthesis (n=24), linked, N-acetylglucosamine substituted (EC 2.7.8.-), encoded by Blon_0583.
- Anteisopentadecanoyllipoteichoic acid (n=24), linked, unsubstituted + 24 UDP-N-acetyl-alpha-D-glucosamine(2-) <=> Anteisopentadecanoyllipoteichoic acid (n=24), linked, N-acetyl-D-glucosamine + 24 proton + 24 UDP in the cytosol. anteisopentadecanoyl-lipoteichoic acid synthesis (n=24), linked, N-acetylglucosamine substituted (EC 2.7.8.-), encoded by Blon_0583.
- Anteisoheptadecanoyllipoteichoic acid (n=24), linked, unsubstituted + 24 UDP-N-acetyl-alpha-D-glucosamine(2-) <=> Anteisoheptadecanoyllipoteichoic acid (n=24), linked, N-acetyl-D-glucosamine + 24 proton + 24 UDP in the cytosol. anteisoheptadecanoyl-lipoteichoic acid synthesis (n=24), linked, N-acetylglucosamine substituted (EC 2.7.8.-), encoded by Blon_0583.
- Isotetradecanoyllipoteichoic acid (n=24), linked, unsubstituted + 24 UDP-N-acetyl-alpha-D-glucosamine(2-) <=> 24 proton + Isotetradecanoyllipoteichoic acid (n=24), linked, N-acetyl-D-glucosamine + 24 UDP in the cytosol. isotetradecanoyl-lipoteichoic acid synthesis (n=24), linked, N-acetylglucosamine substituted (EC 2.7.8.-), encoded by Blon_0583.
- Isopentadecanoyllipoteichoic acid (n=24), linked, unsubstituted + 24 UDP-N-acetyl-alpha-D-glucosamine(2-) <=> 24 proton + Isopentadecanoyllipoteichoic acid (n=24), linked, N-acetyl-D-glucosamine + 24 UDP in the cytosol. isopentadecanoyl-lipoteichoic acid synthesis (n=24), linked, N-acetylglucosamine substituted (EC 2.7.8.-), encoded by Blon_0583.
- Isohexadecanoyllipoteichoic acid (n=24), linked, unsubstituted + 24 UDP-N-acetyl-alpha-D-glucosamine(2-) <=> 24 proton + Isohexadecanoyllipoteichoic acid (n=24), linked, N-acetyl-D-glucosamine + 24 UDP in the cytosol. isohexadecanoyl-lipoteichoic acid synthesis (n=24), linked, N-acetylglucosamine substituted (EC 2.7.8.-), encoded by Blon_0583.
- Isoheptadecanoyllipoteichoic acid (n=24), linked, unsubstituted + 24 UDP-N-acetyl-alpha-D-glucosamine(2-) <=> 24 proton + Isoheptadecanoyllipoteichoic acid (n=24), linked, N-acetyl-D-glucosamine + 24 UDP in the cytosol. isoheptadecanoyl-lipoteichoic acid synthesis (n=24), linked, N-acetylglucosamine substituted (EC 2.7.8.-), encoded by Blon_0583.
- Peptidoglycan polymer (n-1 subunits) + Prenol-45n teichoic acid-alanine substituted <=> glycerol teichoic acid (n=45), linked, D-ala substituted + Undecaprenyl phosphate in the cytosol. Teichoic acid D-alanine substituted export, encoded by Blon_2386.
- UDP-N-acetyl-alpha-D-glucosamine(2-) + Undecaprenyl phosphate => UMP + Undecaprenyl diphospho N-acetyl-glucosamine in the cytosol. UDP-N-acetylglucosamine:undecaprenylphosphate N-acetylglucosamine -1-phosphate transferase (EC 2.7.8.33), encoded by Blon_0583.
- UDP-N-acetylmuramoyl-L-alanyl-gamma-D-glutamyl-L-lysyl-D-alanyl-D-alanine + Undecaprenyl phosphate => Undecaprenyl-diphospho-N-acetylmuramoyl-L-alanyl-gamma-D-glutamyl-L-lysyl-D-alanyl-D-alanine + UMP in the cytosol. phospho-N-acetylmuramoyl-pentapeptide-transferase (gamma-glutamate) (EC 2.7.8.13), encoded by Blon_0853.
- Undecaprenyl-diphospho-N-acetylmuramoyl-L-alanyl-gamma-D-glutamyl-L-lysyl-D-alanyl-D-alanine + UDP-N-acetyl-alpha-D-glucosamine(2-) => proton + Undecaprenyl-diphospho-N-acetylmuramoyl-(N-acetylglucosamine)-L-alanyl-gamma-D-glutamyl-L-lysyl-D-alanyl-D-alanine + UDP in the cytosol. UDP-N-acetylglucosamine-N-acetylmuramyl-(pentapeptide)pyrophosphoryl-undecaprenol N-acetylglucosamine transferase (EC 2.4.1.227), encoded by Blon_0856.
- ATP + Ammonium + Undecaprenyl-diphospho-N-acetylmuramoyl-(N-acetylglucosamine)-L-alanyl-gamma-D-glutamyl-L-lysyl-D-alanyl-D-alanine => ADP + proton + hydrogenphosphate + Undecaprenyl-diphospho-N-acetylmuramoyl-(N-acetylglucosamine)-L-alanyl-D-isoglutaminyl-L-lysyl-D-alanyl-D-alanine in the cytosol. glutamine synthetase (uaaGgla) (EC 6.3.1.2), encoded by Blon_1893 or Blon_0830.
- Undecaprenyl phosphate + UDP-N-acetylmuramoyl-L-alanyl-D-glutamyl-meso-2,6-diaminopimeloyl-D-alanyl-D-alanine => Undecaprenyl-diphospho-N-acetylmuramoyl-L-alanyl-D-glutamyl-meso-2,6-diaminopimeloyl-D-alanyl-D-alanine + UMP in the cytosol. phospho-N-acetylmuramoyl-pentapeptide-transferase (meso-2,6-diaminopimelate) (EC 2.7.8.13), encoded by Blon_0853.
- UDP-N-acetyl-alpha-D-glucosamine(2-) + Undecaprenyl-diphospho-N-acetylmuramoyl-L-alanyl-D-glutamyl-meso-2,6-diaminopimeloyl-D-alanyl-D-alanine => proton + Undecaprenyl-diphospho-N-acetylmuramoyl-(N-acetylglucosamine)-L-ala-D-glu-meso-2,6-diaminopimeloyl-D-ala-D-ala + UDP in the cytosol. UDP-N-acetylglucosamine-N-acetylmuramyl-(pentapeptide)pyrophosphoryl-undecaprenol N-acetylglucosamine transferase (EC 2.4.1.227), encoded by Blon_0856.
- ATP + Ammonium + Undecaprenyl-diphospho-N-acetylmuramoyl-(N-acetylglucosamine)-L-ala-D-glu-meso-2,6-diaminopimeloyl-D-ala-D-ala => ADP + proton + hydrogenphosphate + Undecaprenyl-diphospho-N-acetylmuramoyl-(N-acetylglucosamine)-L-alanyl-D-glutaminyl-meso-2,6-diaminopimeloyl-D-alanyl-D-alanine in the cytosol. glutamine synthetase (uaagmda) (EC 6.3.1.2), encoded by Blon_1893 or Blon_0830.
- Peptidoglycan polymer (n-1 subunits) + proton + Undecaprenyl-diphospho-N-acetylmuramoyl-(N-acetylglucosamine)-L-ala-D-glu-meso-2,6-diaminopimeloyl-D-ala-D-ala => Peptidoglycan polymer (n subunits) + carbon dioxide + Undecaprenyl diphosphate in the cytosol. Peptidoglycan subunit synthesis, encoded by Blon_0171.
- Water + Undecaprenyl diphosphate => proton + hydrogenphosphate + Undecaprenyl phosphate in the cytosol. undecaprenyl-diphosphatase (EC 3.6.1.27), encoded by Blon_1151.
- Peptidoglycan polymer (n-1 subunits) + Prenol-45n teichoic acid-glucose substituted <=> glycerol teichoic acid (n=45), linked, glucose substituted + Undecaprenyl phosphate in the cytosol. Teichoic acid glucose substituted export, encoded by Blon_2386.
- Peptidoglycan polymer (n-1 subunits) + Prenol-45n teichoic acid <=> glycerol teichoic acid (n=45), linked, unsubstituted + Undecaprenyl phosphate in the cytosol. Teichoic acid unsubstituted export, encoded by Blon_2386.
- proton + Nicotinamide adenine dinucleotide phosphate - reduced + UDP-N-acetyl-3-O-(1-carboxyvinyl)-D-glucosamine => Nicotinamide adenine dinucleotide phosphate + UDP-N-acetylmuramate in the cytosol. UDP-N-acetylenolpyruvoylglucosamine reductase (EC 1.1.1.158), encoded by Blon_2254.
- L-alanine + ATP + UDP-N-acetylmuramate => ADP + proton + hydrogenphosphate + UDP-N-acetylmuramoyl-L-alanine in the cytosol. UDP-N-acetylmuramoyl-L-alanine synthetase (EC 6.3.2.8), encoded by Blon_0857.
- ATP + D-Glutamate + UDP-N-acetylmuramoyl-L-alanine => ADP + proton + hydrogenphosphate + UDP-N-acetylmuramoyl-L-alanyl-D-glutamate in the cytosol. UDP-N-acetylmuramoyl-L-alanyl-D-glutamate synthetase (EC 6.3.2.9), encoded by Blon_0854.
- meso-2,6-Diaminoheptanedioate + ATP + UDP-N-acetylmuramoyl-L-alanyl-D-glutamate => ADP + proton + hydrogenphosphate + UDP-N-acetylmuramoyl-L-alanyl-D-gamma-glutamyl-meso-2,6-diaminopimelate in the cytosol. UDP-N-acetylmuramoyl-L-alanyl-D-glutamyl-meso-2,6-diaminopimelate synthetase (EC 6.3.2.13), encoded by Blon_0851.
- D-Alanyl-D-alanine + ATP + UDP-N-acetylmuramoyl-L-alanyl-D-gamma-glutamyl-meso-2,6-diaminopimelate => ADP + proton + hydrogenphosphate + UDP-N-acetylmuramoyl-L-alanyl-D-glutamyl-meso-2,6-diaminopimeloyl-D-alanyl-D-alanine in the cytosol. UDP-N-acetylmuramoyl-L-alanyl-D-glutamyl-meso-2,6-diaminopimeloyl-D-alanyl-D-alanine synthetase (EC 6.3.2.15), encoded by Blon_0852.

Subsystem: Cell wall biosynthesis